One subsystem of AGORA2 Streptococcus pneumoniae GA02714, a genome-scale metabolic model of Streptococcus pneumoniae GA02714, version 2.01: 6 reactions and 4 genes.

reaction | equation | compartment | EC | gene rule | PMID
L-arabinitol:NADP oxidoreductase | L-arabinitol + NADP+ <-> L-arabinose + H+ + NADPH | cytosol | 1.1.1.21 | CN53_RS10930 | -
L-arabinose isomerase | L-arabinose <-> L-Ribulose | cytosol | 5.3.1.4 | - | -
2-dehydro-3-deoxygluconokinase | 2-Dehydro-3-deoxy-D-gluconate + ATP -> 2-Dehydro-3-deoxy-D-gluconate 6-phosphate + ADP + H+ | cytosol | 2.7.1.178, 2.7.1.45 | CN53_RS05450 | -
L-ribulose-5-phosphate 3-epimerase | L-Ribulose 5-phosphate <-> L-Xylulose 5-phosphate | cytosol | 5.1.3.22, 5.-.-.- | 760744.3.2025_38.peg | -
L-ribulose-phosphate 4-epimerase | L-Ribulose 5-phosphate <-> D-xylulose 5-phosphate(2-) | cytosol | 5.1.3.4 | CN53_RS13670 | -
xylose isomerase | aldehydo-D-xylose <-> D-xylulose | cytosol | 5.3.1.5 | - | -

Genes: CN53_RS10930, CN53_RS05450, 760744.3.2025_38.peg, CN53_RS13670

Subsystem: Pentose and glucuronate interconversions